Biotin metabolism in Homo sapiens
Subsystem of ecModel_batch (SysBioChalmers/EnzymeConstrained_humanModels), a genome-scale metabolic model of Homo sapiens. It holds 14 reactions and 3 genes.

reaction | equation | compartment | EC | gene rule | PMID
(No1) | biocytin [nucleus] + H2O [nucleus] + 0.00072464 prot_P43251 [extracellular] => biotin [nucleus] + lysine [nucleus] | several | - | BTD | -
(No1) | biocytin + H2O + 0.00072464 prot_P43251 => biotin + lysine | extracellular | - | BTD | -
HMR_7669 | m00185c + lysine => apoC-lys + H+ + H2O | cytosol | - | - | -
(No1) | apoC-lys [cytosol] + biotinyl-5-AMP [cytosol] + 0.1634 prot_P50747 [extracellular] => AMP [cytosol] + apoC-lys [cytosol] + H+ [cytosol] | several | - | HLCS | -
HMR_7671 | apoC-lys + H2O => m00185c + biocytin | cytosol | 3.4.-.- | - | -
(No1) | biocytin [cytosol] + H2O [cytosol] + 0.00072464 prot_P43251 [extracellular] => biotin [cytosol] + lysine [cytosol] | several | - | BTD | -
(No1) | ATP [cytosol] + biotin [cytosol] + H+ [cytosol] + 6.1728e-10 prot_P50747 [extracellular] => biotinyl-5-AMP [cytosol] + PPi [cytosol] | several | - | HLCS | -
(No1) | apoC-lys [cytosol] + ATP [cytosol] + HCO3- [cytosol] + 0.0017921 prot_O00763 [extracellular] => ADP [cytosol] + carboxybiotin-carboxyl-carrier [cytosol] + Pi [cytosol] | several | - | ACACB | -
(No1) | acetyl-CoA [cytosol] + carboxybiotin-carboxyl-carrier [cytosol] + H+ [cytosol] + 2.354e-05 prot_O00763 [extracellular] => apoC-lys [cytosol] + malonyl-CoA [cytosol] | several | - | ACACB | -
Apocarboxylase Formation, Mitochondrial | lysine + m00185m => H+ + H2O + apoC-lys | mitochondria | - | - | -
Holocarboxylase Synthestase (Biotin Protein Ligase), Mitochondrial (No1) | apoC-lys [mitochondria] + biotinyl-5-AMP [mitochondria] + 0.1634 prot_P50747 [extracellular] => AMP [mitochondria] + H+ [mitochondria] + apoC-lys [mitochondria] | several | - | HLCS | -
Proteolysis of ApoC-Lys-Biotin, Mitochondrial | H2O + apoC-lys => m00185m + biocytin | mitochondria | - | - | -
Biotinidase (Biotin), Mitochondrial (No1) | H2O [mitochondria] + biocytin [mitochondria] + 0.00072464 prot_P43251 [extracellular] => lysine [mitochondria] + biotin [mitochondria] | several | - | BTD | -
Biotin-[Acetyl Coenzyme A-Carboxylase] Ligase, Mitochondrial (No1) | ATP [mitochondria] + H+ [mitochondria] + biotin [mitochondria] + 6.1728e-10 prot_P50747 [extracellular] => PPi [mitochondria] + biotinyl-5-AMP [mitochondria] | several | - | HLCS | -